adenosylcobinamide-GDP biosynthesis from cobyrinate a,c-diamide in an organism or community that the file does not name
Subsystem of 180_genome (pavan-kumar-s/community_modelling), a genome-scale metabolic model of an organism or community that the file does not name. It holds 3 reactions and 2 genes.

reaction | equation | compartment | EC | gene rule | PMID
adenosylcobyric acid synthase (glutamine-hydrolysing) | 4 H2O + 4 ATP + 4 L-Glutamine + Adenosyl cobyrinate diamide → 4 Phosphate + 4 H+ + 4 ADP + 4 L-Glutamate + Adenosylcobyric acid | cytosol | 6.3.5.10 | NODE_1_438773_440260 | -
adenosylcobyric acid:(R)-1-aminopropan-2-yl phosphate ligase | ATP + Adenosylcobyric acid + (R)-1-Aminopropan-2-yl phosphate → Phosphate + H+ + ADP + Adenosyl cobinamide phosphate | cytosol | 6.3.1.10 | NODE_1_436790_437707 | -
adenosylcobyric acid:(R)-1-aminopropan-2-ol ligase (ADP-forming) | ATP + Adenosylcobyric acid + 1-Aminopropan-2-ol → Phosphate + H+ + ADP + Adenosyl cobinamide | cytosol | 6.3.1.10 | NODE_1_436790_437707 | -

Genes: NODE_1_438773_440260, NODE_1_436790_437707